One subsystem of BiGGr 562_46747, a genome-scale metabolic model of Escherichia coli (genome 562.46747): 268 reactions and 9 genes (part 2 of 2).
The model file names no subsystems; reactions are grouped by the subsystem or pathway that their identifiers have in BiGG, VMH, KEGG or MetaCyc, so a group may be only a fragment of its pathway.

reaction | equation | compartment | EC | gene rule | PMID
N-Acetyl-D-glucosamine transport via diffusion (extracellular to periplasm) | N-acetyl-D-glucosamine [extracellular space] <-> N-acetyl-D-glucosamine [periplasm] | several | - | ELIBEJHI_04491 or ELIBEJHI_03741 or ELIBEJHI_02716 or ELIBEJHI_01609 | -
L-methionine transport via diffusion (extracellular to periplasm) | L-methionine [extracellular space] <-> L-methionine [periplasm] | several | - | ELIBEJHI_04491 or ELIBEJHI_03741 or ELIBEJHI_02716 or ELIBEJHI_01609 | -
mannitol transport via diffusion (extracellular to periplasm) | D-mannitol [extracellular space] <-> D-mannitol [periplasm] | several | - | ELIBEJHI_02716 or ELIBEJHI_01609 or ELIBEJHI_04491 or ELIBEJHI_03741 | -
glucose 6-phosphate transport via diffusion (extracellular to periplasm) | D-glucopyranose 6-phosphate(2-) [extracellular space] <-> D-glucopyranose 6-phosphate(2-) [periplasm] | several | - | ELIBEJHI_04491 or ELIBEJHI_03741 or ELIBEJHI_02716 or ELIBEJHI_01609 | -
sodium transport via diffusion (extracellular to periplasm) | sodium(1+) [extracellular space] <-> sodium(1+) [periplasm] | several | - | ELIBEJHI_04491 or ELIBEJHI_03741 or ELIBEJHI_02716 or ELIBEJHI_01609 | -
molybdate transport via diffusion (extracellular to periplasm) | molybdate [extracellular space] <-> molybdate [periplasm] | several | - | ELIBEJHI_04491 or ELIBEJHI_03741 or ELIBEJHI_02716 or ELIBEJHI_01609 | -
nickel transport via diffusion (extracellular to periplasm) | nickel(2+) [extracellular space] <-> nickel(2+) [periplasm] | several | - | ELIBEJHI_04491 or ELIBEJHI_03741 or ELIBEJHI_02716 or ELIBEJHI_01609 | -
Nicotinic acid transport via diffusion (extracellular to periplasm) | nicotinate [extracellular space] <-> nicotinate [periplasm] | several | - | ELIBEJHI_04491 or ELIBEJHI_03741 or ELIBEJHI_02716 or ELIBEJHI_01609 | -
ammonia transport via diffusion (extracellular to periplasm) | ammonium [extracellular space] <-> ammonium [periplasm] | several | - | ELIBEJHI_02716 or ELIBEJHI_01609 or ELIBEJHI_04491 or ELIBEJHI_03741 | -
hydrogen peroxide transport via diffusion (external) | hydrogen peroxide [extracellular space] <-> hydrogen peroxide [periplasm] | several | - | ELIBEJHI_04491 or ELIBEJHI_03741 or ELIBEJHI_02716 or ELIBEJHI_01609 | -
adenine transport via diffusion (extracellular to periplasm) | adenine [extracellular space] <-> adenine [periplasm] | several | - | ELIBEJHI_04491 or ELIBEJHI_03741 or ELIBEJHI_02716 or ELIBEJHI_01609 | -
arsenite transport via diffusion (extracellular to periplasm) | arsenite(3-) [extracellular space] <-> arsenite(3-) [periplasm] | several | - | ELIBEJHI_04491 or ELIBEJHI_03741 or ELIBEJHI_02716 or ELIBEJHI_01609 | -
agmatine transport via diffusion (extracellular to periplasm) | agmatinium(2+) [extracellular space] <-> agmatinium(2+) [periplasm] | several | - | ELIBEJHI_04491 or ELIBEJHI_03741 or ELIBEJHI_02716 or ELIBEJHI_01609 | -
L-alanine transport via diffusion (extracellular to periplasm) | L-alanine [extracellular space] <-> L-alanine [periplasm] | several | - | ELIBEJHI_04491 or ELIBEJHI_02716 or ELIBEJHI_01609 or ELIBEJHI_03741 | -
beta-alanine transport via diffusion (extracellular to periplasm) | beta-alanine [extracellular space] <-> beta-alanine [periplasm] | several | - | ELIBEJHI_04491 or ELIBEJHI_03741 or ELIBEJHI_02716 or ELIBEJHI_01609 | -
D-Alanine transport via diffusion (extracellular to periplasm) | D-alanine [extracellular space] <-> D-alanine [periplasm] | several | - | ELIBEJHI_04491 or ELIBEJHI_03741 or ELIBEJHI_02716 or ELIBEJHI_01609 | -
2-O-alpha-mannosyl-D-glycerate transport via diffusion (extracellular to periplasm) | 2-(alpha-D-mannosyl)-D-glycerate [extracellular space] <-> 2-(alpha-D-mannosyl)-D-glycerate [periplasm] | several | - | ELIBEJHI_04491 or ELIBEJHI_03741 or ELIBEJHI_02716 or ELIBEJHI_01609 | -
AMP transport via diffusion (extracellular to periplasm) | adenosine 5'-monophosphate(2-) [extracellular space] <-> adenosine 5'-monophosphate(2-) [periplasm] | several | - | ELIBEJHI_01609 or ELIBEJHI_04491 or ELIBEJHI_03741 or ELIBEJHI_02716 | -
D-fructuronate transport via diffusion (extracellular) | D-fructofuranuronate [extracellular space] <-> D-fructofuranuronate [periplasm] | several | - | ELIBEJHI_04491 or ELIBEJHI_03741 or ELIBEJHI_02716 or ELIBEJHI_01609 | -
L-arabinose transport via diffusion (extracellular to periplasm) | aldehydo-L-arabinose [extracellular space] <-> aldehydo-L-arabinose [periplasm] | several | - | ELIBEJHI_04491 or ELIBEJHI_03741 or ELIBEJHI_02716 or ELIBEJHI_01609 | -
L-arginine transport via diffusion (extracellular to periplasm) | L-argininium(1+) [extracellular space] <-> L-argininium(1+) [periplasm] | several | - | ELIBEJHI_04491 or ELIBEJHI_03741 or ELIBEJHI_02716 or ELIBEJHI_01609 | -
L-ascorbate transport via diffusion (extracellular to periplasm) | L-ascorbic acid [extracellular space] <-> L-ascorbic acid [periplasm] | several | - | ELIBEJHI_04491 or ELIBEJHI_03741 or ELIBEJHI_02716 or ELIBEJHI_01609 | -
D-glycerate transport via diffusion (extracellular to periplasm) | D-glycerate [extracellular space] <-> D-glycerate [periplasm] | several | - | ELIBEJHI_04491 or ELIBEJHI_03741 or ELIBEJHI_02716 or ELIBEJHI_01609 | -
Butyrate transport via diffusion (extracellular to periplasm) | butyrate [extracellular space] <-> butyrate [periplasm] | several | - | ELIBEJHI_04491 or ELIBEJHI_03741 or ELIBEJHI_02716 or ELIBEJHI_01609 | -
choline transport via diffusion (extracellular to periplasm) | choline [extracellular space] <-> choline [periplasm] | several | - | ELIBEJHI_04491 or ELIBEJHI_03741 or ELIBEJHI_02716 or ELIBEJHI_01609 | -
S-methyl-L-methionine transport via diffusion (extracellular to periplasm) | S-methyl-L-methionine [extracellular space] <-> S-methyl-L-methionine [periplasm] | several | - | ELIBEJHI_04491 or ELIBEJHI_03741 or ELIBEJHI_02716 or ELIBEJHI_01609 | -
iron (III) transport via diffusion (extracellular to periplasm) | iron(3+) [extracellular space] <-> iron(3+) [periplasm] | several | - | ELIBEJHI_04491 or ELIBEJHI_03741 or ELIBEJHI_02716 or ELIBEJHI_01609 | -
magnesium (Mg+2) transport via diffusion (extracellular to periplasm) | magnesium(2+) [extracellular space] <-> magnesium(2+) [periplasm] | several | - | ELIBEJHI_04491 or ELIBEJHI_03741 or ELIBEJHI_02716 or ELIBEJHI_01609 | -
zinc (Zn+2) transport via diffusion (extracellular to periplasm) | zinc(2+) [extracellular space] <-> zinc(2+) [periplasm] | several | - | ELIBEJHI_04491 or ELIBEJHI_03741 or ELIBEJHI_02716 or ELIBEJHI_01609 | -
cadmium (Cd+2) transport via diffusion (extracellular to periplasm) | cadmium(2+) [extracellular space] <-> cadmium(2+) [periplasm] | several | - | ELIBEJHI_04491 or ELIBEJHI_03741 or ELIBEJHI_02716 or ELIBEJHI_01609 | -
CO2 transport via diffusion (extracellular to periplasm) | CO2 [extracellular space] <-> CO2 [periplasm] | several | - | ELIBEJHI_04491 or ELIBEJHI_03741 or ELIBEJHI_02716 or ELIBEJHI_01609 | -
L-carnitine transport via diffusion (extracellular to periplasm) | (R)-carnitine [extracellular space] <-> (R)-carnitine [periplasm] | several | - | ELIBEJHI_04491 or ELIBEJHI_03741 or ELIBEJHI_02716 or ELIBEJHI_01609 | -
cobalt (Co+2) transport via diffusion (extracellular to periplasm) | cobalt(2+) [extracellular space] <-> cobalt(2+) [periplasm] | several | - | ELIBEJHI_04491 or ELIBEJHI_03741 or ELIBEJHI_02716 or ELIBEJHI_01609 | -
deoxyinosine transport via diffusion (extracellular to periplasm) | 2'-deoxyinosine [extracellular space] <-> 2'-deoxyinosine [periplasm] | several | - | ELIBEJHI_04491 or ELIBEJHI_03741 or ELIBEJHI_02716 or ELIBEJHI_01609 | -
dIMP transport via diffusion (extracellular to periplasm) | 2'-deoxyinosine 5'-phosphate(2-) [extracellular space] <-> 2'-deoxyinosine 5'-phosphate(2-) [periplasm] | several | - | ELIBEJHI_04491 or ELIBEJHI_03741 or ELIBEJHI_02716 or ELIBEJHI_01609 | -
Dimethyl sulfide transport via diffusion (extracellular to periplasm) | dimethyl sulfide [extracellular space] <-> dimethyl sulfide [periplasm] | several | - | ELIBEJHI_04491 or ELIBEJHI_03741 or ELIBEJHI_02716 or ELIBEJHI_01609 | -
cytosine transport via diffusion (extracellular to periplasm) | cytosine [extracellular space] <-> cytosine [periplasm] | several | - | ELIBEJHI_04491 or ELIBEJHI_03741 or ELIBEJHI_02716 or ELIBEJHI_01609 | -
Cyanate transport via diffusion (extracellular to periplasm) | cyanate [extracellular space] <-> cyanate [periplasm] | several | - | ELIBEJHI_01609 or ELIBEJHI_04491 or ELIBEJHI_03741 or ELIBEJHI_02716 | -
mercury (Hg+2) transport via diffusion (extracellular to periplasm) | mercury(2+) [extracellular space] <-> mercury(2+) [periplasm] | several | - | ELIBEJHI_04491 or ELIBEJHI_03741 or ELIBEJHI_02716 or ELIBEJHI_01609 | -
xanthosine transport via diffusion (extracellular to periplasm) | xanthosine [extracellular space] <-> xanthosine [periplasm] | several | - | ELIBEJHI_04491 or ELIBEJHI_03741 or ELIBEJHI_02716 or ELIBEJHI_01609 | -
L-cysteine transport via diffusion (extracellular to periplasm) | L-cysteine zwitterion [extracellular space] <-> L-cysteine zwitterion [periplasm] | several | - | ELIBEJHI_04491 or ELIBEJHI_03741 or ELIBEJHI_02716 or ELIBEJHI_01609 | -
cytidine transport via diffusion (extracellular to periplasm) | cytidine [extracellular space] <-> cytidine [periplasm] | several | - | ELIBEJHI_04491 or ELIBEJHI_03741 or ELIBEJHI_02716 or ELIBEJHI_01609 | -
Dihydroxyacetone transport via diffusion (extracellular to periplasm) | dihydroxyacetone [extracellular space] <-> dihydroxyacetone [periplasm] | several | - | ELIBEJHI_04491 or ELIBEJHI_03741 or ELIBEJHI_02716 or ELIBEJHI_01609 | -
ethanol transport via diffusion (extracellular to periplasm) | ethanol [extracellular space] <-> ethanol [periplasm] | several | - | ELIBEJHI_04491 or ELIBEJHI_03741 or ELIBEJHI_02716 or ELIBEJHI_01609 | -
Decanoate transport via diffusion (extracellular to periplasm) | decanoate [extracellular space] <-> decanoate [periplasm] | several | - | ELIBEJHI_04491 or ELIBEJHI_03741 or ELIBEJHI_02716 or ELIBEJHI_01609 | -
acetoacetate transport via diffusion (extracellular to periplasm) | acetoacetate [extracellular space] <-> acetoacetate [periplasm] | several | - | ELIBEJHI_04491 or ELIBEJHI_03741 or ELIBEJHI_02716 or ELIBEJHI_01609 | -
deoxyguanosine transport via diffusion (extracellular to periplasm) | 2'-deoxyguanosine [extracellular space] <-> 2'-deoxyguanosine [periplasm] | several | - | ELIBEJHI_04491 or ELIBEJHI_03741 or ELIBEJHI_02716 or ELIBEJHI_01609 | -
h2s transport via diffusion (extracellular to periplasm) | hydrogen sulfide [extracellular space] <-> hydrogen sulfide [periplasm] | several | - | ELIBEJHI_02716 or ELIBEJHI_01609 or ELIBEJHI_04491 or ELIBEJHI_03741 | -
tyramine transport via diffusion (extracellular to periplasm) | tyraminium [extracellular space] <-> tyraminium [periplasm] | several | - | ELIBEJHI_04491 or ELIBEJHI_03741 or ELIBEJHI_02716 or ELIBEJHI_01609 | -
CMP transport via diffusion (extracellular to periplasm) | cytidine 5'-monophosphate(2-) [extracellular space] <-> cytidine 5'-monophosphate(2-) [periplasm] | several | - | ELIBEJHI_04491 or ELIBEJHI_03741 or ELIBEJHI_02716 or ELIBEJHI_01609 | -
dUMP transport via diffusion (extracellular to periplasm) | dUMP(2-) [extracellular space] <-> dUMP(2-) [periplasm] | several | - | ELIBEJHI_04491 or ELIBEJHI_03741 or ELIBEJHI_02716 or ELIBEJHI_01609 | -
XMP transport via diffusion (extracellular to periplasm) | 5'-xanthylate(2-) [extracellular space] <-> 5'-xanthylate(2-) [periplasm] | several | - | ELIBEJHI_04491 or ELIBEJHI_03741 or ELIBEJHI_02716 or ELIBEJHI_01609 | -
formaldehyde transport via diffusion (extracellular to periplasm) | formaldehyde [extracellular space] <-> formaldehyde [periplasm] | several | - | ELIBEJHI_04491 or ELIBEJHI_03741 or ELIBEJHI_02716 or ELIBEJHI_01609 | -
copper (Cu+2) transport via diffusion (extracellular to periplasm) | copper(2+) [extracellular space] <-> copper(2+) [periplasm] | several | - | ELIBEJHI_02716 or ELIBEJHI_01609 or ELIBEJHI_04491 or ELIBEJHI_03741 | -
chloride (Cl-1) transport via diffusion (extracellular to periplasm) | chloride [extracellular space] <-> chloride [periplasm] | several | - | ELIBEJHI_04491 or ELIBEJHI_03741 or ELIBEJHI_02716 or ELIBEJHI_01609 | -
D-cysteine transport via diffusion (extracellular to periplasm) | D-cysteine zwitterion [extracellular space] <-> D-cysteine zwitterion [periplasm] | several | - | ELIBEJHI_04491 or ELIBEJHI_03741 or ELIBEJHI_02716 or ELIBEJHI_01609 | -
GMP transport via diffusion (extracellular to periplasm) | guanosine 5'-monophosphate(2-) [extracellular space] <-> guanosine 5'-monophosphate(2-) [periplasm] | several | - | ELIBEJHI_01609 or ELIBEJHI_04491 or ELIBEJHI_03741 or ELIBEJHI_02716 | -
IMP transport via diffusion (extracellular to periplasm) | IMP(2-) [extracellular space] <-> IMP(2-) [periplasm] | several | - | ELIBEJHI_04491 or ELIBEJHI_03741 or ELIBEJHI_02716 or ELIBEJHI_01609 | -
glycero-3-phospho-1-inositol transport via diffusion (extracellular to periplasm) | 1-(sn-glycero-3-O-phosphonato)-1D-myo-inositol [extracellular space] <-> 1-(sn-glycero-3-O-phosphonato)-1D-myo-inositol [periplasm] | several | - | ELIBEJHI_04491 or ELIBEJHI_03741 or ELIBEJHI_02716 or ELIBEJHI_01609 | -
glycerophoglycerol transport via diffusion (extracellular to periplasm) | sn-glycero-3-phosphoglycerol(1-) [extracellular space] <-> sn-glycero-3-phosphoglycerol(1-) [periplasm] | several | - | ELIBEJHI_04491 or ELIBEJHI_03741 or ELIBEJHI_02716 or ELIBEJHI_01609 | -
glycero-3-phosphoethanolamine transport via diffusion (extracellular to periplasm) | glycerophosphatidylethanolamine [extracellular space] <-> glycerophosphatidylethanolamine [periplasm] | several | - | ELIBEJHI_03741 or ELIBEJHI_02716 or ELIBEJHI_01609 or ELIBEJHI_04491 | -
glycero-3-phosphocholine transport via diffusion (extracellular to periplasm) | choline alfoscerate [extracellular space] <-> choline alfoscerate [periplasm] | several | - | ELIBEJHI_04491 or ELIBEJHI_03741 or ELIBEJHI_02716 or ELIBEJHI_01609 | -
UMP transport via diffusion (extracellular to periplasm) | uridine 5'-monophosphate(2-) [extracellular space] <-> uridine 5'-monophosphate(2-) [periplasm] | several | - | ELIBEJHI_03741 or ELIBEJHI_02716 or ELIBEJHI_01609 or ELIBEJHI_04491 | -
D-glucose 1-phosphate transport via diffusion | D-glucopyranose 1-phosphate(2-) [extracellular space] <-> D-glucopyranose 1-phosphate(2-) [periplasm] | several | - | ELIBEJHI_04491 or ELIBEJHI_03741 or ELIBEJHI_02716 or ELIBEJHI_01609 | -
shikimate transport via diffusion (extracellular to periplasm) | shikimate [extracellular space] <-> shikimate [periplasm] | several | - | ELIBEJHI_04491 or ELIBEJHI_03741 or ELIBEJHI_02716 or ELIBEJHI_01609 | -
Manganese (Mn+2) transport via diffusion (extracellular to periplasm) | manganese(2+) [extracellular space] <-> manganese(2+) [periplasm] | several | - | ELIBEJHI_04491 or ELIBEJHI_03741 or ELIBEJHI_02716 or ELIBEJHI_01609 | -
D-galactose 1-phosphate transport via diffusion (extracellular to periplasm) | alpha-D-galactose 1-phosphate(2-) [extracellular space] <-> alpha-D-galactose 1-phosphate(2-) [periplasm] | several | - | ELIBEJHI_04491 or ELIBEJHI_03741 or ELIBEJHI_02716 or ELIBEJHI_01609 | -
superoxide anion transport via diffusion (extracellular to periplasm) | superoxide [extracellular space] <-> superoxide [periplasm] | several | - | ELIBEJHI_02716 or ELIBEJHI_01609 or ELIBEJHI_04491 or ELIBEJHI_03741 | -
L-homoserine transport via diffusion (extracellular to periplasm) | L-homoserine [extracellular space] <-> L-homoserine [periplasm] | several | - | ELIBEJHI_04491 or ELIBEJHI_03741 or ELIBEJHI_02716 or ELIBEJHI_01609 | -
SO2 transport via diffusion (extracellular to periplasm) | sulfur dioxide [extracellular space] <-> sulfur dioxide [periplasm] | several | - | ELIBEJHI_04491 or ELIBEJHI_03741 or ELIBEJHI_02716 or ELIBEJHI_01609 | -
dAMP transport via diffusion (extracellular to periplasm) | 2'-deoxyadenosine 5'-monophosphate(2-) [extracellular space] <-> 2'-deoxyadenosine 5'-monophosphate(2-) [periplasm] | several | - | ELIBEJHI_04491 or ELIBEJHI_03741 or ELIBEJHI_02716 or ELIBEJHI_01609 | -
dCMP transport via diffusion (extracellular to periplasm) | 2'-deoxycytosine 5'-monophosphate(2-) [extracellular space] <-> 2'-deoxycytosine 5'-monophosphate(2-) [periplasm] | several | - | ELIBEJHI_04491 or ELIBEJHI_03741 or ELIBEJHI_02716 or ELIBEJHI_01609 | -
dGMP transport via diffusion (extracellular to periplasm) | 2'-deoxyguanosine 5'-monophosphate(2-) [extracellular space] <-> 2'-deoxyguanosine 5'-monophosphate(2-) [periplasm] | several | - | ELIBEJHI_04491 or ELIBEJHI_03741 or ELIBEJHI_02716 or ELIBEJHI_01609 | -
dTMP transport via diffusion (extracellular to periplasm) | dTMP(2-) [extracellular space] <-> dTMP(2-) [periplasm] | several | - | ELIBEJHI_04491 or ELIBEJHI_03741 or ELIBEJHI_02716 or ELIBEJHI_01609 | -
O-Acetyl-L-serine transport via diffusion (extracellular to periplasm) | O-acetyl-L-serine [extracellular space] <-> O-acetyl-L-serine [periplasm] | several | - | ELIBEJHI_02716 or ELIBEJHI_01609 or ELIBEJHI_04491 or ELIBEJHI_03741 | -
D-alanyl-D-alanine (DalaDala) transport via diffusion (extracellular to periplasm) | D-alanyl-D-alanine zwitterion [extracellular space] <-> D-alanyl-D-alanine zwitterion [periplasm] | several | - | ELIBEJHI_04491 or ELIBEJHI_03741 or ELIBEJHI_02716 or ELIBEJHI_01609 | -
Malate transport via diffusion (extracellular to periplasm) | (S)-malate(2-) [extracellular space] <-> (S)-malate(2-) [periplasm] | several | - | ELIBEJHI_04491 or ELIBEJHI_03741 or ELIBEJHI_02716 or ELIBEJHI_01609 | -
nitrate transport via diffusion (extracellular to periplasm) | nitrate [extracellular space] <-> nitrate [periplasm] | several | - | ELIBEJHI_02716 or ELIBEJHI_04491 or ELIBEJHI_03741 or ELIBEJHI_01609 | -
ribose transport via diffusion (extracellular to periplasm) | D-ribofuranose [extracellular space] <-> D-ribofuranose [periplasm] | several | - | ELIBEJHI_04491 or ELIBEJHI_03741 or ELIBEJHI_02716 or ELIBEJHI_01609 | -
Thiamine transport via diffusion (extracellular to periplasm) | thiamine(1+) [extracellular space] <-> thiamine(1+) [periplasm] | several | - | ELIBEJHI_04491 or ELIBEJHI_03741 or ELIBEJHI_02716 or ELIBEJHI_01609 | -
L-xylulose transport via diffusion (extracellular to periplasm) | L-xylulose [extracellular space] <-> L-xylulose [periplasm] | several | - | ELIBEJHI_04491 or ELIBEJHI_03741 or ELIBEJHI_02716 or ELIBEJHI_01609 | -
Allose transport via diffusion (extracellular to periplasm) | aldehydo-D-allose [extracellular space] <-> aldehydo-D-allose [periplasm] | several | - | ELIBEJHI_03741 or ELIBEJHI_04491 or ELIBEJHI_02716 or ELIBEJHI_01609 | -
dihydroxyphenylacetaldehyde transport via diffusion (extracellular to periplasm) | 3,4-dihydroxyphenylacetaldehyde [extracellular space] <-> 3,4-dihydroxyphenylacetaldehyde [periplasm] | several | - | ELIBEJHI_04491 or ELIBEJHI_03741 or ELIBEJHI_02716 or ELIBEJHI_01609 | -
L-proline transport via diffusion (extracellular to periplasm) | L-proline [extracellular space] <-> L-proline [periplasm] | several | - | ELIBEJHI_02716 or ELIBEJHI_01609 or ELIBEJHI_04491 or ELIBEJHI_03741 | -
guanosine transport via diffusion (extracellular to periplasm) | guanosine [extracellular space] <-> guanosine [periplasm] | several | - | ELIBEJHI_04491 or ELIBEJHI_03741 or ELIBEJHI_02716 or ELIBEJHI_01609 | -
D-sorbitol transport via diffusion (extracellular to periplasm) | D-glucitol [extracellular space] <-> D-glucitol [periplasm] | several | - | ELIBEJHI_04491 or ELIBEJHI_03741 or ELIBEJHI_02716 or ELIBEJHI_01609 | -
formate transport via diffusion (extracellular to periplasm) | formate [extracellular space] <-> formate [periplasm] | several | - | ELIBEJHI_04491 or ELIBEJHI_03741 or ELIBEJHI_02716 or ELIBEJHI_01609 | -
alpha-ketoglutarate transport via diffusion (extracellular to periplasm) | 2-oxoglutarate(2-) [extracellular space] <-> 2-oxoglutarate(2-) [periplasm] | several | - | ELIBEJHI_04491 or ELIBEJHI_03741 or ELIBEJHI_02716 or ELIBEJHI_01609 | -
allantoin transport via diffusion (extracellular to periplasm) | 1-(5-hydroxy-2-oxo-2,3-dihydroimidazol-4-yl)urea [extracellular space] <-> 1-(5-hydroxy-2-oxo-2,3-dihydroimidazol-4-yl)urea [periplasm] | several | - | ELIBEJHI_04491 or ELIBEJHI_03741 or ELIBEJHI_02716 or ELIBEJHI_01609 | -
L-asparagine transport via diffusion (extracellular to periplasm) | L-asparagine [extracellular space] <-> L-asparagine [periplasm] | several | - | ELIBEJHI_04491 or ELIBEJHI_03741 or ELIBEJHI_02716 or ELIBEJHI_01609 | -
propanal transport via diffusion (extracellular to periplasm) | propanal [extracellular space] <-> propanal [periplasm] | several | - | ELIBEJHI_04491 or ELIBEJHI_03741 or ELIBEJHI_02716 or ELIBEJHI_01609 | -
calcium (Ca+2) transport via diffusion (extracellular to periplasm) | calcium(2+) [extracellular space] <-> calcium(2+) [periplasm] | several | 3.6.3.8 | ELIBEJHI_04491 or ELIBEJHI_03741 or ELIBEJHI_02716 or ELIBEJHI_01609 | -
copper (Cu+1) transport via diffusion (extracellular to periplasm) | copper(1+) [extracellular space] <-> copper(1+) [periplasm] | several | - | ELIBEJHI_04491 or ELIBEJHI_03741 or ELIBEJHI_02716 or ELIBEJHI_01609 | -
(R)-Propane-1,2-diol transport via diffusion (extracellular to periplasm) | (R)-propane-1,2-diol [extracellular space] <-> (R)-propane-1,2-diol [periplasm] | several | - | ELIBEJHI_04491 or ELIBEJHI_03741 or ELIBEJHI_02716 or ELIBEJHI_01609 | -
L-Prolinylglycine transport via diffusion (extracellular to periplasm) | L-prolinylglycine zwitterion [extracellular space] <-> L-prolinylglycine zwitterion [periplasm] | several | - | ELIBEJHI_04491 or ELIBEJHI_03741 or ELIBEJHI_02716 or ELIBEJHI_01609 | -
fructose 6-phosphate transport via diffusion (extracellular to periplasm) | beta-D-fructofuranose 6-phosphate(2-) [extracellular space] <-> beta-D-fructofuranose 6-phosphate(2-) [periplasm] | several | - | ELIBEJHI_04491 or ELIBEJHI_03741 or ELIBEJHI_02716 or ELIBEJHI_01609 | -
D-glucosamine 6-phosphate transport via diffusion (extracellular to periplasm) | alpha-D-glucosamine 6-phosphate(1-) [extracellular space] <-> alpha-D-glucosamine 6-phosphate(1-) [periplasm] | several | - | ELIBEJHI_04491 or ELIBEJHI_03741 or ELIBEJHI_02716 or ELIBEJHI_01609 | -
L-Cysteinylglycine transport via diffusion (extracellular to periplasm) | L-cysteinylglycine zwitterion [extracellular space] <-> L-cysteinylglycine zwitterion [periplasm] | several | - | ELIBEJHI_04491 or ELIBEJHI_03741 or ELIBEJHI_02716 or ELIBEJHI_01609 | -
glutathione (ox) transport via diffusion (extracellular to periplasm) | glutathione disulfide(2-) [extracellular space] <-> glutathione disulfide(2-) [periplasm] | several | - | ELIBEJHI_04491 or ELIBEJHI_03741 or ELIBEJHI_02716 or ELIBEJHI_01609 | -
glutathione transport via diffusion (extracellular to periplasm) | glutathionate(1-) [extracellular space] <-> glutathionate(1-) [periplasm] | several | - | ELIBEJHI_04491 or ELIBEJHI_03741 or ELIBEJHI_02716 or ELIBEJHI_01609 | -
L-galactonate transport via diffusion (extracellular to periplasm) | L-galactonate [extracellular space] <-> L-galactonate [periplasm] | several | - | ELIBEJHI_01609 or ELIBEJHI_02716 or ELIBEJHI_03741 or ELIBEJHI_04491 | -
D-Malate transport via diffusion (extracellular to periplasm) | (R)-malate(2-) [extracellular space] <-> (R)-malate(2-) [periplasm] | several | - | ELIBEJHI_02716 or ELIBEJHI_01609 or ELIBEJHI_04491 or ELIBEJHI_03741 | -
Orotate transport via diffusion (extracellular to periplasm) | orotate [extracellular space] <-> orotate [periplasm] | several | - | ELIBEJHI_02716 or ELIBEJHI_03741 or ELIBEJHI_01609 or ELIBEJHI_04491 | -
5-Dehydro-D-gluconate transport via diffusion (extracellular to periplasm) | 5-dehydro-D-gluconate [extracellular space] <-> 5-dehydro-D-gluconate [periplasm] | several | - | ELIBEJHI_02716 or ELIBEJHI_04491 or ELIBEJHI_03741 or ELIBEJHI_01609 | -
tungstate transport via diffusion (extracellular to periplasm) | tungstate [extracellular space] <-> tungstate [periplasm] | several | - | ELIBEJHI_03741 or ELIBEJHI_01609 or ELIBEJHI_02716 or ELIBEJHI_04491 | -
5-Methylthio-D-ribose transport via proton diffusion (extracellular to periplasm) | S-methyl-5-thio-D-ribofuranose [extracellular space] <-> S-methyl-5-thio-D-ribofuranose [periplasm] | several | - | ELIBEJHI_02716 or ELIBEJHI_03741 or ELIBEJHI_01609 or ELIBEJHI_04491 | -
propionate transport via diffusion | propionate [extracellular space] <-> propionate [periplasm] | several | - | ELIBEJHI_04491 or ELIBEJHI_02716 or ELIBEJHI_03741 or ELIBEJHI_01609 | -
psicoselysine transporter via diffusion (extracellular) | psicosyllysine(1+) [extracellular space] <-> psicosyllysine(1+) [periplasm] | several | - | ELIBEJHI_03741 or ELIBEJHI_01609 or ELIBEJHI_02716 or ELIBEJHI_04491 | -
thymine transport via diffusion (extracellular to periplasm) | thymine [extracellular space] <-> thymine [periplasm] | several | - | ELIBEJHI_04491 or ELIBEJHI_02716 or ELIBEJHI_01609 or ELIBEJHI_03741 | -
L-alanyl-D-glutamate transport via diffusion (extracellular to periplasm) | L-alanyl-D-glutamate(1-) [extracellular space] <-> L-alanyl-D-glutamate(1-) [periplasm] | several | - | ELIBEJHI_01609 or ELIBEJHI_02716 or ELIBEJHI_04491 or ELIBEJHI_03741 | -
3-hydroxypropionate transport via diffusion (extracellular to periplasm) | 3-hydroxypropionate [extracellular space] <-> 3-hydroxypropionate [periplasm] | several | - | ELIBEJHI_02716 or ELIBEJHI_03741 or ELIBEJHI_01609 or ELIBEJHI_04491 | -
Minocycline transport via diffusion (extracellular to periplasm) | minocycline zwitterion [extracellular space] <-> minocycline zwitterion [periplasm] | several | - | ELIBEJHI_02716 or ELIBEJHI_04491 or ELIBEJHI_03741 or ELIBEJHI_01609 | -
Doxorubicin transport via diffusion (extracellular to periplasm) | doxorubicin [extracellular space] <-> doxorubicin [periplasm] | several | - | ELIBEJHI_03741 or ELIBEJHI_01609 or ELIBEJHI_02716 or ELIBEJHI_04491 | -
selenate transport via diffusion (extracellular to periplasm) | selenate [extracellular space] <-> selenate [periplasm] | several | - | ELIBEJHI_02716 or ELIBEJHI_03741 or ELIBEJHI_01609 or ELIBEJHI_04491 | -
Methanol transport via diffusion (extracellular to periplasm) | methanol [extracellular space] <-> methanol [periplasm] | several | - | ELIBEJHI_03741 or ELIBEJHI_02716 or ELIBEJHI_01609 or ELIBEJHI_04491 | -
Tetracycline transport via diffusion (extracellular to periplasm) | tetracycline zwitterion [extracellular space] <-> tetracycline zwitterion [periplasm] | several | - | ELIBEJHI_03741 or ELIBEJHI_04491 or ELIBEJHI_02716 or ELIBEJHI_01609 | -
Chloramphenicol transport via diffusion (extracellular to periplasm) | chloramphenicol [extracellular space] <-> chloramphenicol [periplasm] | several | - | ELIBEJHI_01609 or ELIBEJHI_03741 or ELIBEJHI_02716 or ELIBEJHI_04491 | -
L-alanyl-L-glutamate transport via diffusion (extracellular to periplasm) | L-alanyl-L-glutamate(1-) [extracellular space] <-> L-alanyl-L-glutamate(1-) [periplasm] | several | - | ELIBEJHI_02716 or ELIBEJHI_04491 or ELIBEJHI_03741 or ELIBEJHI_01609 | -
selenite transport via diffusion (extracellular to periplasm) | selenite(2-) [extracellular space] <-> selenite(2-) [periplasm] | several | - | ELIBEJHI_02716 or ELIBEJHI_03741 or ELIBEJHI_01609 or ELIBEJHI_04491 | -
D-tartrate transport via diffusion (extracellular to periplasm) | D-tartrate(2-) [extracellular space] <-> D-tartrate(2-) [periplasm] | several | - | ELIBEJHI_02716 or ELIBEJHI_01609 or ELIBEJHI_04491 or ELIBEJHI_03741 | -
Biotin transport via diffusion (extracellular to periplasm) | biotinate [extracellular space] <-> biotinate [periplasm] | several | - | ELIBEJHI_01609 or ELIBEJHI_02716 or ELIBEJHI_04491 or ELIBEJHI_03741 | -
arbutin transport via diffusion (extracellular to periplasm) | hydroquinone O-beta-D-glucopyranoside [extracellular space] -> hydroquinone O-beta-D-glucopyranoside [periplasm] | several | - | ELIBEJHI_01609 or ELIBEJHI_03741 or ELIBEJHI_02716 or ELIBEJHI_04491 | -
pyridoxal transport via diffusion (extracellular) | pyridoxal [extracellular space] <-> pyridoxal [periplasm] | several | - | ELIBEJHI_01609 or ELIBEJHI_03741 or ELIBEJHI_02716 or ELIBEJHI_04491 | -
pyridoxine transport via diffusion (extracellular) | pyridoxine [extracellular space] <-> pyridoxine [periplasm] | several | - | ELIBEJHI_01609 or ELIBEJHI_03741 or ELIBEJHI_02716 or ELIBEJHI_04491 | -
D-xylonate transport via diffusion (extracellular) | D-xylonate [extracellular space] <-> D-xylonate [periplasm] | several | - | ELIBEJHI_02716 or ELIBEJHI_03741 or ELIBEJHI_01609 | -
pyridoxamine transport via diffusion (extracellular) | pyridoxaminium(1+) [extracellular space] <-> pyridoxaminium(1+) [periplasm] | several | - | ELIBEJHI_01609 or ELIBEJHI_03741 or ELIBEJHI_02716 or ELIBEJHI_04491 | -
Pseudouridine transport via diffusion (extracellular to periplasm) | pseudouridine [extracellular space] <-> pseudouridine [periplasm] | several | - | ELIBEJHI_03741 or ELIBEJHI_02716 or ELIBEJHI_01609 or ELIBEJHI_04491 | -
chitobiose transport via diffusion (extracellular to periplasm) | N,N'-diacetylchitobiose [extracellular space] <-> N,N'-diacetylchitobiose [periplasm] | several | - | ELIBEJHI_01609 or ELIBEJHI_03741 or ELIBEJHI_02716 or ELIBEJHI_04491 or ELIBEJHI_04048 | -
D-carnitine transport via diffusion (extracellular to periplasm) | (S)-carnitine [extracellular space] <-> (S)-carnitine [periplasm] | several | - | ELIBEJHI_02716 or ELIBEJHI_01609 or ELIBEJHI_04491 or ELIBEJHI_03741 | -
Cellobiose transport via diffusion (extracellular to periplasm) | cellobiose [extracellular space] <-> cellobiose [periplasm] | several | - | ELIBEJHI_04491 or ELIBEJHI_02716 or ELIBEJHI_03741 or ELIBEJHI_01609 | -
uric acid transport | 7H-purine-2,6,8-triol [extracellular space] <-> 7H-purine-2,6,8-triol [periplasm] | several | - | ELIBEJHI_01609 or ELIBEJHI_04491 or ELIBEJHI_03741 or ELIBEJHI_02716 | -
Fluoride transport via diffusion | fluoride [periplasm] <-> fluoride [extracellular space] | several | - | ELIBEJHI_04491 or ELIBEJHI_03741 or ELIBEJHI_01609 or ELIBEJHI_02716 | -
L cystine transport via diffusion extracellular to periplasm | L-cystine [extracellular space] <-> L-cystine [periplasm] | several | - | ELIBEJHI_03741 or ELIBEJHI_04491 or ELIBEJHI_02716 or ELIBEJHI_01609 | -
Quinate transport via diffusion (extracellular to periplasm) | (-)-quinic acid [extracellular space] <-> (-)-quinic acid [periplasm] | several | - | ELIBEJHI_01609 or ELIBEJHI_02716 or ELIBEJHI_04491 or ELIBEJHI_03741 | -

Subsystem: Transport, Outer Membrane Porin